One subsystem of GCA_003315195.1 (dienerlab/2026_strain_course), a genome-scale metabolic model of an organism or community that the file does not name: 4 reactions and 1 gene.

1. Isopentenyl-diphosphate delta3-delta2-isomerase, EC 5.3.3.2
   Isopentenyldiphosphate ⇌ DMAPP  (cytosol)
   KEGG R01123; MetaNetX MNXR100796

2. Dimethylallyl-diphosphate:isopentenyl-diphosphate, EC 2.5.1.1
   Isopentenyldiphosphate + DMAPP ⇌ PPi + H+ + Geranyldiphosphate  (cytosol)
   Genes: QNRV01000012_1_28
   KEGG R01658; MetaNetX MNXR97512

3. Geranyl-diphosphate:isopentenyl-diphosphate geranyltrans-transferase, EC 2.5.1.10
   Isopentenyldiphosphate + Geranyldiphosphate → PPi + H+ + Farnesyldiphosphate  (cytosol)
   Genes: QNRV01000012_1_28
   KEGG R02003; MetaNetX MNXR99634

4. Isopentenyl phosphate isomerase, EC 5.3.3.2
   Isopentenyl phosphate ⇌ DMAP  (cytosol)

Subsystem: bisabolene biosynthesis (engineered)